Polycyclic aromatic hydrocarbon degradation in Neisseria meningitidis serogroup A / serotype 4A (strain Z2491)
Subsystem of Path2Models BMID000000141916, a genome-scale metabolic model of Neisseria meningitidis serogroup A / serotype 4A (strain Z2491). It holds 3 reactions and 1 gene.
The model assigns no subsystems; reactions are grouped by the KEGG pathway of their KEGG reaction, so a group may be only a fragment of its pathway. Arrows are two-way because the pipeline did not curate directions.

1. R05657, EC 2.1.1.-
   1-phenanthrol + CH3-R <-> L-argininium(1+) + 1-methoxyphenanthrene  (intracellular)
   Genes: NMA1653

2. R09180, EC 2.1.1.-
   CH3-R + 1-Hydroxy-6-methoxypyrene <-> 1,6-Dimethoxypyrene + L-argininium(1+)  (intracellular)
   Genes: NMA1653

3. R09177, EC 2.1.1.-
   H(+) + S-adenosyl-L-homocysteine + 1-Methoxypyrene <-> S-adenosyl-L-methionine + 1-Hydroxypyrene  (intracellular)
   Genes: NMA1653